Carbohydrates and related molecules in Lactobacillus gastricus DSM 16045
Subsystem of EMBL GEMs Lactobacillus gastricus DSM 16045, a genome-scale metabolic model of Lactobacillus gastricus DSM 16045. It holds 11 reactions and 7 genes.
The model file names no subsystems; reactions are grouped by the subsystem or pathway that their identifiers have in BiGG, VMH, KEGG or MetaCyc, so a group may be only a fragment of its pathway.

1. Arabinose reductase (ARABRr), EC 1.1.1.2, 1.1.1.21
   L-Arabinose + H+ + NADPH <=> NADP+ + L Arabinitol  (cytosol)
   Genes: WP_056937486.1

2. Beta glucosidase  cellobiose (BG_CELLB), EC 3.2.1.21, 3.2.1.74
   H2O + Cellobiose => 2 D-Glucose  (extracellular space)
   Genes: WP_056936700.1

3. Beta glucosidase  methyl alpha D glucoside (BG_MADG), EC 3.2.1.21
   H2O + Alpha Methyl D glucoside => D-Glucose + Methanol  (extracellular space)
   Genes: WP_056936700.1

4. Beta glucosidase (BG_MBDG), EC 3.2.1.21
   H2O + Beta Methylglucoside => D-Glucose + Methanol  (extracellular space)
   Genes: WP_056936700.1

5. Glyoxalate carboligase (GLXCBL), EC 4.1.1.47
   2 Glyoxylate + H+ => CO2 + 2 Hydroxy 3 oxopropanoate  (cytosol)

6. 2 hydroxy 3 oxopropionate reductase  NAD (HOXPRx), EC 1.1.1, 1.1.1.60
   (R)-Glycerate + NAD+ <=> H+ + NADH + 2 Hydroxy 3 oxopropanoate  (cytosol)
   Genes: WP_056936909.1

7. Gluconokinase (GNKr), EC 2.7.1.12
   ATP + D Gluconate => 6-Phospho-D-gluconate + ADP + H+  (cytosol)
   Genes: WP_056937160.1

8. Maltodextrin glucosidase  dextrin (MLTG6)
   2 H2O + Dextrin => 2 D-Glucose  (cytosol)
   Genes: WP_056936940.1

9. B phosphoglucomutase (PGMT_B), EC 5.4.2.6
   Beta D glucose 6 phosphate <=> Beta D Glucose 1 phosphate  (cytosol)
   Genes: WP_056936634.1

10. Salicin 6 phosphate glucohydrolase (S6PG), EC 3.2.1.86
   H2O + Salicin 6-phosphate => D-Glucose 6-phosphate + 2 Hydroxymethyl phenol  (cytosol)
   Genes: WP_056936695.1

11. Tartrate decarboxylase (TARTDC), EC 4.1.1.73
   H+ + L-tartrate => CO2 + (R)-Glycerate  (cytosol)